Model Exported from COBRA Toolbox (emilpaulitz/PCM): Thiamine metabolism
Organism: an organism or community that the file does not name
6 reactions and 2 genes.

- Adenosine 5-triphosphate + Thiamin monophosphate => Adenosine 5-diphosphate + ThPP, Thiamine pyrophosphate in the chloroplast. ATP:thiamin-phosphate phosphotransferase, no gene assigned. Evidence and GPR from Uniprot or BRENDA
- H2O, water + Thiamine => H+, proton + 4-Amino-5-hydroxymethyl-2-methylpyrimidine + 5-(2-Hydroxyethyl)-4-methylthiazole in the chloroplast. thiamin hydrolase, no gene assigned. Evidence and GPR from Uniprot or BRENDA
- Formate + L-Methionine + H+, proton + CO + 4-Amino-2-methyl-5-(phosphooxymethyl)pyrimidine + 5'-Deoxyadenosine => 5-Aminoimidazole ribonucleotide + S-Adenosylmethionine in the chloroplast. 5-amino-1-(5-phospho-D-ribosyl)imidazole formate-lyase (decarboxylating, 4-amino-2-methyl-5-phosphomethylpyrimidine-forming) (reversible), encoded by ATTsu_0_2G28930.
- 5-Aminoimidazole ribonucleotide + S-Adenosylmethionine => Formate + L-Methionine + H+, proton + CO + 4-Amino-2-methyl-5-(phosphooxymethyl)pyrimidine + 5'-Deoxyadenosine in the chloroplast. 5-amino-1-(5-phospho-D-ribosyl)imidazole formate-lyase (decarboxylating, 4-amino-2-methyl-5-phosphomethylpyrimidine-forming), encoded by ATTsu_0_2G28930.
- Cysteine + [Enzyme]-cysteine => L-Alanine + [Enzyme]-S-sulfanylcysteine in the chloroplast. L-cysteine:[enzyme]-cysteine sulfurtransferase (EC 2.8.1.7), encoded by ATTsu_0_1G17330.
- L-Alanine + [Enzyme]-S-sulfanylcysteine => Cysteine + [Enzyme]-cysteine in the chloroplast. L-cysteine:[enzyme]-cysteine sulfurtransferase (reversible) (EC 2.8.1.7), encoded by ATTsu_0_1G17330.

Genes: ATTsu_0_2G28930, ATTsu_0_1G17330